AGORA2 Lactobacillus helveticus DSM 20075: Starch and sucrose metabolism
Organism: Lactobacillus helveticus DSM 20075
15 reactions and 8 genes.
Reactions are grouped by the subsystem they have in other AGORA2 strains.

- cellobiose + H2O => 2 D-glucose in the cytoplasm. 1,4-beta-D-Glucan glucohydrolase (EC 3.2.1.21), encoded by 585520.4.peg.952 or (585520.4.peg.981 and 585520.4.peg.982). MetaNetX MNXR6106.
- H2O + alpha-Methyl-D-glucoside <=> D-glucose + methanol in the cytoplasm. beta-glucosidase (methyl-alpha-D-glucoside) (EC 3.2.1.21), encoded by 585520.4.peg.952 or (585520.4.peg.981 and 585520.4.peg.982). MetaNetX MNXR94312.
- H2O + beta-Methylglucoside <=> D-glucose + methanol in the cytoplasm. beta-glucosidase (EC 3.2.1.21), encoded by 585520.4.peg.952 or (585520.4.peg.981 and 585520.4.peg.982). MetaNetX MNXR94313.
- Maltose + phosphate <=> beta D-Glucose 1-phosphate + D-glucose in the cytoplasm. Maltose phosphorylase (EC 2.4.1.8), encoded by 585520.4.peg.146. MetaNetX MNXR93724.
- phosphate + Trehalose <=> beta D-Glucose 1-phosphate + D-glucose in the cytoplasm. alpha,alpha-Trehalose:orthophosphate beta-D-glucosyltransferase (EC 2.4.1.64), encoded by 585520.4.peg.146. MetaNetX MNXR93767.
- Dextrin + 5 H2O => 6 D-glucose in the cytoplasm. Maltodextrin glucosidase (dextrin) (EC 3.2.1.20), encoded by 585520.4.peg.144. MetaNetX MNXR94314.
- H2O + Isomaltose, Brachiose => 2 D-glucose in the cytoplasm. Isomaltose 6-alpha-D-glucanohydrolase (EC 3.2.1.10), encoded by 585520.4.peg.144. MetaNetX MNXR93734.
- H2O + Maltose 6-phosphate => D-Glucose 6-phosphate + D-glucose in the cytoplasm. maltose-6-phosphate hydrolase (EC 3.2.1.122), encoded by 585520.4.peg.1799. MetaNetX MNXR93691.
- H2O + maltoheptaose => D-glucose + Maltohexaose in the cytoplasm. Maltodextrin glucosidase (maltoheptaose) (EC 3.2.1.1), encoded by 585520.4.peg.144. MetaNetX MNXR94230.
- H2O + Maltohexaose => D-glucose + maltopentaose in the cytoplasm. Maltodextrin glucosidase (maltohexaose) (EC 3.2.1.1), encoded by 585520.4.peg.144. MetaNetX MNXR94229.
- H2O + maltopentaose => D-glucose + Maltotetraose in the cytoplasm. Maltodextrin glucosidase (maltopentaose) (EC 3.2.1.1), encoded by 585520.4.peg.144. MetaNetX MNXR93798.
- H2O + Maltotetraose => D-glucose + maltotriose in the cytoplasm. Maltodextrin glucosidase (maltotetraose) (EC 3.2.1.1), encoded by 585520.4.peg.144. MetaNetX MNXR94228.
- H2O + maltotriose => D-glucose + Maltose in the cytoplasm. Maltodextrin Glucosidase (Maltotriose) (EC 3.2.1.20), encoded by 585520.4.peg.144. MetaNetX MNXR101619.
- H2O + Maltose => 2 D-glucose in the cytoplasm. Alpha-Glucosidase (EC 3.2.1.20), encoded by 585520.4.peg.144 or 585520.4.peg.327. KEGG R00028; MetaNetX MNXR101350.
- H2O + alpha,alpha-Trehalose 6-phosphate => D-Glucose 6-phosphate + D-glucose in the cytoplasm. trehalose-6-phosphate hydrolase (EC 3.2.1.93), encoded by 585520.4.peg.800. MetaNetX MNXR93690.